SRR9219977.asm1 (Gibbons-Lab/2021_microbiome_course_data): Riboflavin metabolism
Organism: an organism or community that the file does not name
3 reactions and 3 genes.
The model file names no subsystems; reactions are grouped by the subsystem or pathway that their identifiers have in BiGG, VMH, KEGG or MetaCyc, so a group may be only a fragment of its pathway.

1. Acid phosphatase (FMN), EC 3.1.3.102, 3.1.3.2
   FMN C17H19N4O9P + H2O → Phosphate + Riboflavin C17H20N4O6  (cytosol)
   Genes: k141_253_21 or k141_448_95
   Rhea 35587, 35588; KEGG R00548; MetaNetX MNXR95393

2. GTP cyclohydrolase II
   GTP + 3 H2O → 2 5 Diamino 6 hydroxy 4 5 phosphoribosylamino pyrimidine + Formate + 2 H+ + Diphosphate  (cytosol)
   MetaNetX MNXR100454

3. Diaminohydroxyphosphoribosylaminopyrimidine deaminase
   2 5 Diamino 6 hydroxy 4 5 phosphoribosylamino pyrimidine + H2O + H+ → 5-Amino-6-(5'-phosphoribosylamino)uracil + Ammonium  (cytosol)
   Genes: k141_448_67
   MetaNetX MNXR97430